One subsystem of Seed292415_3_SEED_model (MedicineAndTheMicrobiome/AnalysisTools), a genome-scale metabolic model of Thiobacillus denitrificans ATCC 25259: 3 reactions and 3 genes.
The model file names no subsystems; reactions are grouped by the subsystem or pathway that their identifiers have in BiGG, VMH, KEGG or MetaCyc, so a group may be only a fragment of its pathway.

1. UDP-N-acetylmuramate:L-alanine ligase (ADP-forming), EC 6.3.2.8
   UDP-MurNAc + ATP + L-Alanine => UDP-N-acetylmuramoyl-L-alanine + H+ + Phosphate + ADP  (cytosol)
   Genes: 0000000.0.peg.1064

2. UDP-N-acetylmuramoyl-L-alanine:D-glutamate ligase(ADP-forming), EC 6.3.2.9
   UDP-N-acetylmuramoyl-L-alanine + D-Glutamate + ATP => H+ + Phosphate + UDP-N-acetylmuramoyl-L-alanyl-D-glutamate + ADP  (cytosol)
   Genes: 0000000.0.peg.1061

3. L-Glutamate racemase, EC 5.1.1.3
   L-Glutamate <=> D-Glutamate  (cytosol)
   Genes: 0000000.0.peg.1522

Genes: 0000000.0.peg.1061, 0000000.0.peg.1064, 0000000.0.peg.1522

Subsystem: D-Glutamine and D-glutamate metabolism